KBase model GCF_000331995.1: Glycine, serine and threonine metabolism
Organism: Thermoclostridium stercorarium subsp. stercorarium DSM 8532
16 reactions and 17 genes.
The model file names no subsystems; reactions are grouped by the subsystem or pathway that their identifiers have in BiGG, VMH, KEGG or MetaCyc, so a group may be only a fragment of its pathway.

reaction | equation | compartment | EC | gene rule | PMID
rxn00337_c0: ATP:L-aspartate 4-phosphotransferase | ATP + L-Aspartate <-> ADP + 4-Phospho-L-aspartate | cytosol | 2.7.2.4 | CST_RS06080 | -
rxn01643_c0: L-Aspartate-4-semialdehyde:NADP+ oxidoreductase (phosphorylating) | NADPH + H+ + 4-Phospho-L-aspartate -> NADP + Phosphate + L-Aspartate4-semialdehyde | cytosol | 1.2.1.11 | CST_RS05610 | -
rxn01301_c0: L-Homoserine:NAD+ oxidoreductase | NAD + L-Homoserine <-> NADH + H+ + L-Aspartate4-semialdehyde | cytosol | 1.1.1.3 | CST_RS01415 | -
rxn01302_c0: L-Homoserine:NADP+ oxidoreductase | NADP + L-Homoserine <-> NADPH + H+ + L-Aspartate4-semialdehyde | cytosol | 1.1.1.3 | CST_RS01415 | -
rxn01102_c0: ATP:(R)-glycerate 3-phosphotransferase | ATP + Glycerate <-> ADP + H+ + 3-Phosphoglycerate | cytosol | 2.7.1.31 | CST_RS01320 | -
rxn01101_c0: 3-Phospho-D-glycerate:NAD+ 2-oxidoreductase | NAD + 3-Phosphoglycerate <-> NADH + H+ + 3-Phosphonooxypyruvate | cytosol | 1.1.1.95 | CST_RS08145 and CST_RS01510 and CST_RS05395 | -
rxn02914_c0: 3-Phosphoserine:2-oxoglutarate aminotransferase | 2-Oxoglutarate + phosphoserine <-> L-Glutamate + 3-Phosphonooxypyruvate | cytosol | 2.6.1.52 | CST_RS02370 | -
rxn00420_c0: O-phospho-L-serine phosphohydrolase | H2O + phosphoserine -> Phosphate + L-Serine | cytosol | 3.1.3.3 | - | -
rxn00692_c0: 5,10-Methylenetetrahydrofolate:glycine hydroxymethyltransferase | H2O + Glycine + 5-10-Methylenetetrahydrofolate <-> L-Serine + Tetrahydrofolate | cytosol | 2.1.2.1 | CST_RS03595 | -
rxn01964_c0: L-serine hydro-lyase [adding 1-C-(indol-3-yl)glycerol 3-phosphate; L-tryptophan and glyceraldehyde-3-phosphate-forming] | L-Serine + Indoleglycerol phosphate -> H2O + L-Tryptophan + Glyceraldehyde3-phosphate | cytosol | 4.2.1.20 | CST_RS09425 and CST_RS09420 | -
rxn06600_c0: S-aminomethyldihydrolipoylprotein:(6S)-tetrahydrofolate aminomethyltransferase (ammonia-forming) | Tetrahydrofolate + S-Aminomethyldihydrolipoylprotein -> NH3 + 5-10-Methylenetetrahydrofolate + Dihydrolipolprotein | cytosol | 2.1.2.10 | CST_RS04625 and CST_RS04630 | -
rxn06493_c0: dihydrolipoylprotein:NAD+ oxidoreductase | NAD + Dihydrolipolprotein <-> NADH + H+ + Lipoylprotein | cytosol | 1.8.1.4 | CST_RS04630 or (CST_RS04640 and CST_RS04635 and CST_RS04630) | -
rxn06377_c0: glycine:lipoylprotein oxidoreductase (decarboxylating and acceptor-aminomethylating) | Glycine + H+ + Lipoylprotein -> CO2 + S-Aminomethyldihydrolipoylprotein | cytosol | 1.4.4.2 | CST_RS04640 or CST_RS04635 | -
rxn01300_c0: ATP:L-homoserine O-phosphotransferase | ATP + L-Homoserine -> ADP + H+ + O-Phospho-L-homoserine | cytosol | 2.7.1.39 | - | -
rxn01069_c0: O-phospho-L-homoserine phosphate-lyase (adding water;L-threonine-forming) | H2O + O-Phospho-L-homoserine -> Phosphate + L-Threonine | cytosol | 4.2.3.1, 4.2.99.2 | CST_RS06695 | -
rxn01068_c0: L-Threonine:NAD+ oxidoreductase | NAD + L-Threonine <-> NADH + H+ + L-2-Amino-acetoacetate | cytosol | 1.1.1.103 | CST_RS04840 | -